L-histidine degradation I in an organism or community that the file does not name
Subsystem of BU (cumbof/muODE), a genome-scale metabolic model of an organism or community that the file does not name. It holds 3 reactions and 3 genes.

reaction | equation | compartment | EC | gene rule | PMID
rxn00867_c0: L-histidine ammonia-lyase (urocanate-forming) | L-Histidine -> NH3 + Urocanate | cytosol | 4.3.1.3 | CP102263_1_1301 or CP102263_1_1303 | -
rxn02085_c0: 4,5-Dihydro-4-oxo-5-imidazolepropanoate hydro-lyase | H2O + Urocanate -> H+ + 4-Imidazolone-5-propanoate | cytosol | 4.2.1.49 | CP102263_1_1299 | -
rxn01642_c0: 4-imidazolone-5-propanoate amidohydrolase | H+ + H2O + 4-Imidazolone-5-propanoate -> N-Formimino-L-glutamate | cytosol | 3.5.2.7 | CP102263_1_1301 | -